AGORA 1.03 Streptococcus gallolyticus subsp. gallolyticus ATCC 43143: CoA synthesis
Organism: Streptococcus gallolyticus subsp. gallolyticus ATCC 43143
12 reactions and 12 genes.

1. acyl-carrier protein synthase (ACPS1), EC 2.7.8.7
   apoprotein + CoA → acyl carrier protein + H+ + adenosine 3,5-bismonophosphate(4-)  (cytosol)
   Genes: g.3836.peg.235

2. ATP:Pantothenate 4-Phosphotransferase (r0578)
   ATP + pantetheine ⇌ ADP + H+ + Pantetheine 4-phosphate  (cytosol)
   Genes: g.3836.peg.789

3. Phosphopantetheine Adenylyltransferase (Ec 2.7.7.3) (PTPAT)
   ATP + H+ + Pantetheine 4-phosphate → Dephospho-CoA + Diphosphate  (cytosol)
   Genes: 981539.3.peg.501

4. Dephospho Coenzyme A Kinase (DPCOAK), EC 2.7.1.24
   ATP + Dephospho-CoA → ADP + CoA + H+  (cytosol)
   Genes: 981539.3.peg.1647

5. 2 dehydropantoate formaldehyde lyase 3 methyl 2 oxobutanoate forming (2DHPL)
   2-Dehydropantoate ⇌ 3-methyl-2-oxobutanoate + formaldehyde  (cytosol)
   Genes: g.3836.peg.1011

6. 3-methyl-2-oxobutanoate hydroxymethyltransferase (MOHMT), EC 2.1.2.11
   3-methyl-2-oxobutanoate + H2O + 5,10-Methylenetetrahydrofolate → 2-Dehydropantoate + 5,6,7,8-Tetrahydrofolate  (cytosol)
   Genes: 981539.3.peg.204

7. 2 dehydropantoate 2 reductase (DPRr)
   2-Dehydropantoate + H+ + NADPH ⇌ NADP+ + (R)-Pantoate  (cytosol)
   Genes: 981539.3.peg.272

8. pantothenate synthase (PANTS), EC 6.3.2.1
   beta-alanine + ATP + (R)-Pantoate → AMP + H+ + (R)-Pantothenate + Diphosphate  (cytosol)
   Genes: 981539.3.peg.203

9. Pantothenate Kinase (PNTK), EC 2.7.1.33
   ATP + (R)-Pantothenate → D-4-Phosphopantothenate + ADP + H+  (cytosol)
   Genes: 981539.3.peg.1131

10. Phosphopantothenate-Cysteine Ligase (PPNCL3), EC 6.3.2, 6.3.2.5
   D-4-Phosphopantothenate + ATP + L-cysteine → N-((R)-4-Phosphopantothenoyl)-L-cysteine + AMP + H+ + Diphosphate  (cytosol)
   Genes: 981539.3.peg.1111

11. Phosphopantothenoylcysteine Decarboxylase (PPCDC), EC 4.1.1.36
   N-((R)-4-Phosphopantothenoyl)-L-cysteine + H+ → CO2 + Pantetheine 4-phosphate  (cytosol)
   Genes: 981539.3.peg.1112

12. (R)-4-Phosphopantothenate:L-Cysteine Ligase Ec:6.3.2.5 (r0671)
   D-4-Phosphopantothenate + CTP + L-cysteine → N-((R)-4-Phosphopantothenoyl)-L-cysteine + CMP + H+ + Diphosphate  (cytosol)
   Genes: g.3836.peg.883

Genes: g.3836.peg.1011, g.3836.peg.235, 981539.3.peg.1647, 981539.3.peg.272, 981539.3.peg.204, 981539.3.peg.203, 981539.3.peg.1131, 981539.3.peg.1112, 981539.3.peg.1111, 981539.3.peg.501, g.3836.peg.789, g.3836.peg.883